Cofactor and Prosthetic Group Biosynthesis, Porphyrin and Chlorophyll Metabolism in an organism or community that the file does not name
Subsystem of 17453 (SBRG/Pseudomonas_putida_GEMs), a genome-scale metabolic model of an organism or community that the file does not name. It holds 3 reactions and 3 genes.
The model file names no subsystems; reactions are grouped by the subsystem or pathway that their identifiers have in BiGG, VMH, KEGG or MetaCyc, so a group may be only a fragment of its pathway.

1. cobalamin biosynthesis
   Reduced FMN + H2O + O2 → 5,6-Dimethylbenzimidazole + 1,2-Dioxopropanoic acid + D-Erythrose 4-phosphate + Urea  (cytosol)
   Genes: PP_1674
   MetaNetX MNXR96311

2. hydrogenobyrinic acid a c diamide synthase glutamine hydrolysing
   2 ATP + 2 L-Glutamine + H2O + Hydrogenobyrinate → 2 ADP + 2 L-Glutamate + 2 H+ + Hydrogenobyrinate a,c diamide + Diphosphate  (cytosol)
   Genes: PP_1673

3. cobaltochelatase, EC 6.6.1.2
   ATP + Co2+ + H2O + Hydrogenobyrinate a,c diamide → ADP + Cob(II)yrinate a,c diamide + 2 H+ + Phosphate  (cytosol)
   Genes: PP_3507

Genes: PP_1674, PP_3507, PP_1673